# Cardiolipin Biosynthesis CL(12:0/a-17:0/19:0/22:0) (SMP0192424)

Organism: Homo sapiens
Category: Metabolite Pathway / Metabolic

## Summary
Cardiolipin (CL) is an important component of the inner mitochondrial membrane where it constitutes about 20% of the total lipid composition. It is essential for the optimal function of numerous enzymes that are involved in mitochondrial energy metabolism (Wikipedia). Cardiolipin biosynthesis occurs mainly in the mitochondria, but there also exists an alternative synthesis route for CDP-diacylglycerol that takes place in the endoplasmic reticulum. This second route may supplement this pathway. All membrane-localized enzymes are coloured dark green in the image. First, dihydroxyacetone phosphate (or glycerone phosphate) from glycolysis is used by the cytosolic enzyme glycerol-3-phosphate dehydrogenase [NAD(+)] to synthesize sn-glycerol 3-phosphate. Second, the mitochondrial outer membrane enzyme glycerol-3-phosphate acyltransferase esterifies an acyl-group to the sn-1 position of sn-glycerol 3-phosphate to form 1-acyl-sn-glycerol 3-phosphate (lysophosphatidic acid or LPA). Third, the enzyme 1-acyl-sn-glycerol-3-phosphate acyltransferase converts LPA into phosphatidic acid (PA or 1,2-diacyl-sn-glycerol 3-phosphate) by esterifying an acyl-group to the sn-2 position of the glycerol backbone. PA is then transferred to the inner mitochondrial membrane to continue cardiolipin synthesis. Fourth, magnesium-dependent phosphatidate cytidylyltransferase catalyzes the conversion of PA into CDP-diacylglycerol. Fifth, CDP-diacylglycerol--glycerol-3-phosphate 3-phosphatidyltransferase synthesizes phosphatidylglycerophosphate (PGP). Sixth, phosphatidylglycerophosphatase and protein-tyrosine phosphatase dephosphorylates PGP to form phosphatidylglycerol (PG). Last, cardiolipin synthase catalyzes the synthesis of cardiolipin by transferring a phosphatidyl group from a second CDP-diacylglycerol to PG. It requires a divalent metal cation cofactor.

## References
PMID 16678169, PMID 21173190, PMID 22409430, PMID 18238778, PMID 16460752, PMID 24549054, PMID 7772607, PMID 14702039, PMID 17974005